Glutamate metabolism in Actinomyces turicensis ACS 279 V Col4
Subsystem of AGORA2 Actinomyces turicensis ACS 279 V Col4, a genome-scale metabolic model of Actinomyces turicensis ACS 279 V Col4, version 2.01. It holds 5 reactions and 5 genes.

1. glutamate racemase, EC 5.1.1.3
   D-Glutamate ⇌ L-glutamate  (cytosol)
   Genes: 883077.3.1667.peg
   MetaNetX MNXR31606

2. Glutamine Synthetase, EC 6.3.1.2
   ATP + L-glutamate + Ammonium → ADP + L-glutamine + H+ + phosphate  (cytosol)
   Genes: 883077.3.862_18.peg or 883077.3.916_18.peg
   Rhea 16172; KEGG R00253; MetaNetX MNXR100024

3. glutamate dehydrogenase (NADP), EC 1.4.1.4
   L-glutamate + H2O + NADP+ ⇌ 2-Oxoglutarate + H+ + NADPH + Ammonium  (cytosol)
   Genes: 883077.3.732_8.peg
   MetaNetX MNXR82980

4. 1-pyrroline-5-carboxylate dehydrogenase, EC 1.5.1.12
   1-Pyrroline-5-carboxylate + 2 H2O + NAD+ → L-glutamate + H+ + NADH  (cytosol)
   Genes: g.28017.CDS.73
   MetaNetX MNXR69619

5. 1-pyrroline-5-carboxylate dehydrogenase, EC 1.5.1.12
   L-Glutamate 5-semialdehyde + H2O + NAD+ → L-glutamate + 2 H+ + NADH  (cytosol)
   Genes: g.28017.CDS.73
   MetaNetX MNXR32297

Genes: 883077.3.862_18.peg, 883077.3.916_18.peg, 883077.3.732_8.peg, 883077.3.1667.peg, g.28017.CDS.73